Cardiolipin Biosynthesis CL(18:4(6Z,9Z,12Z,15Z)/18:2(9Z,12Z)/14:0/20:4(5Z,8Z,11Z,14Z)) (SMP0219835)

Organism: Homo sapiens
Category: Metabolic

Reactions among these elements:
1. Dihydroxyacetone phosphate + NADH => Glycerol 3-phosphate + NAD; catalysed by Glycerol-3-phosphate dehydrogenase [NAD(+)], cytoplasmic (GPD1)
2. Stearidonoyl-CoA + Glycerol 3-phosphate => Coenzyme A + LysoPA(18:4(6Z,9Z,12Z,15Z)/0:0); catalysed by Glycerol-3-phosphate acyltransferase (GPAM)

Proteins:
Glycerol-3-phosphate dehydrogenase [NAD(+)], cytoplasmic (GPD1, P21695); 1-Acyl-sn-glycerol-3-phosphate acyltransferase epsilon (AGPAT5, Q9NUQ2); Phosphatidate cytidylyltransferase 2 (CDS2, O95674); CDP-diacylglycerol--glycerol-3-phosphate 3-phosphatidyltransferase, mitochondrial (PGS1, Q32NB8); Phosphatidylglycerophosphatase and protein-tyrosine phosphatase 1 (PTPMT1, Q8WUK0); Cardiolipin synthase (CRLS1, Q9UJA2)

Metabolites:
CDP-DG(14:0/20:4(5Z,8Z,11Z,14Z)); Cytidine monophosphate; Cytidine triphosphate; Dihydroxyacetone phosphate; Glycerol 3-phosphate; Linoleoyl-CoA; LysoPA(18:4(6Z,9Z,12Z,15Z)/0:0); NAD; NADH; PA(18:4(6Z,9Z,12Z,15Z)/18:2(9Z,12Z)); PG(16:0/16:0); Stearidonoyl-CoA

Description:
Cardiolipin (CL) is an important component of the inner mitochondrial membrane where it constitutes about 20% of the total lipid composition. It is essential for the optimal function of numerous enzymes that are involved in mitochondrial energy metabolism (Wikipedia). Cardiolipin biosynthesis occurs mainly in the mitochondria, but there also exists an alternative synthesis route for CDP-diacylglycerol that takes place in the endoplasmic reticulum. This second route may supplement this pathway. All membrane-localized enzymes are coloured dark green in the image. First, dihydroxyacetone phosphate (or glycerone phosphate) from glycolysis is used by the cytosolic enzyme glycerol-3-phosphate dehydrogenase [NAD(+)] to synthesize sn-glycerol 3-phosphate. Second, the mitochondrial outer membrane enzyme glycerol-3-phosphate acyltransferase esterifies an acyl-group to the sn-1 position of sn-glycerol 3-phosphate to form 1-acyl-sn-glycerol 3-phosphate (lysophosphatidic acid or LPA). Third, the enzyme 1-acyl-sn-glycerol-3-phosphate acyltransferase converts LPA into phosphatidic acid (PA or 1,2-diacyl-sn-glycerol 3-phosphate) by esterifying an acyl-group to the sn-2 position of the glycerol backbone. PA is then transferred to the inner mitochondrial membrane to continue cardiolipin synthesis. Fourth, magnesium-dependent phosphatidate cytidylyltransferase catalyzes the conversion of PA into CDP-diacylglycerol. Fifth, CDP-diacylglycerol--glycerol-3-phosphate 3-phosphatidyltransferase synthesizes phosphatidylglycerophosphate (PGP). Sixth, phosphatidylglycerophosphatase and protein-tyrosine phosphatase dephosphorylates PGP to form phosphatidylglycerol (PG). Last, cardiolipin synthase catalyzes the synthesis of cardiolipin by transferring a phosphatidyl group from a second CDP-diacylglycerol to PG. It requires a divalent metal cation cofactor.

References:
PMID 16678169, PMID 21173190, PMID 22409430, PMID 16460752, PMID 24549054, PMID 7772607, PMID 14702039, PMID 17974005